Tyrosine metabolism in Gardnerella vaginalis
Subsystem of 2702.178 (emmamglass/Gardnerella_Pangenome), a genome-scale metabolic model of Gardnerella vaginalis. It holds 5 reactions and 5 genes.
The model file names no subsystems; reactions are grouped by the subsystem or pathway that their identifiers have in BiGG, VMH, KEGG or MetaCyc, so a group may be only a fragment of its pathway.
Gene identifiers with a prefix, such as gvh:HMPREF9231_0240, appear to be sequence matches in KEGG and can belong to other species.

- 3,4-Dihydroxymandelaldehyde + NADH + H+ ⇌ 3,4-Dihydroxyphenylethyleneglycol + NAD in the cytosol. 3,4-Dihydroxyphenylglycolaldehyde Reductase (EC 1.1.1.1), encoded by gvh:HMPREF9231_0240 or gvg:HMPREF0421_20841.
- O2 + L-Dopa → 4-(L-Alanin-3-yl)-2-hydroxy-cis,cis-muconate 6-semialdehyde + H+ in the cytosol. 3,4-Dihydroxy-L-Phenylalanine:Oxygen 4,5-Oxidoreductase (Recyclizing) (EC 1.13.11.-, 1.13.11.29), encoded by mtv:RVBD_0781.
- 5-Carboxy-2-oxohept-3-enedioate + H+ → 2-Hydroxyhepta-2,4-dienedioate + CO2 in the cytosol. 5-Oxopent-3-ene-1,2,5-tricarboxylate carboxy-lyase (EC 4.1.1.68), encoded by aad:TC41_0457.
- 2-Oxohept-3-enedioate ⇌ 2-Hydroxyhepta-2,4-dienedioate in the cytosol. rxn02885 (EC 5.3.2.M1, 5.3.3.-), encoded by aad:TC41_0457.
- p-hydroxyphenylpyruvate → 4-Hydroxy-enol-phenylpyruvate in the cytosol. 3-(4-Hydroxyphenyl)pyruvate keto-enol-isomerase (EC 5.3.2.1), encoded by nop:Nos7524_1812.

Genes: gvh:HMPREF9231_0240, gvg:HMPREF0421_20841, mtv:RVBD_0781, aad:TC41_0457, nop:Nos7524_1812